# Microbial metabolism in diverse environments - Actinomadura sp. WMMB 499 (part 1 of 3)
KEGG pathway actw01120
Organism: Actinomadura sp. WMMB 499 (Prokaryotes > Bacteria > Actinomycetota > Actinomadura)
The steps and any description are KEGG's general ones. This genome's genes are matched to them by orthology.
Class: Pathway map

## Reductive pentose phosphate cycle (Calvin cycle) (module M00165, complete in this genome)
(1) CO2 + D-Ribulose 1,5-bisphosphate <=> 3-Phospho-D-glycerate. D-Ribulose 1,5-bisphosphate + CO2 + H2O <=> 2 3-Phospho-D-glycerate (R00024, EC 4.1.1.39). Catalysed by ribulose-bisphosphate carboxylase large chain: F7P10_06970; ribulose-bisphosphate carboxylase small chain: F7P10_06965.
(2) 3-Phospho-D-glycerate <=> 3-Phospho-D-glyceroyl phosphate. ATP + 3-Phospho-D-glycerate <=> ADP + 3-Phospho-D-glyceroyl phosphate (R01512, EC 2.7.2.3). Catalysed by phosphoglycerate kinase: F7P10_01455.
(3) 3-Phospho-D-glyceroyl phosphate <=> D-Glyceraldehyde 3-phosphate. D-Glyceraldehyde 3-phosphate + Orthophosphate + NAD+ <=> 3-Phospho-D-glyceroyl phosphate + NADH + H+ (R01061, EC 1.2.1.12). Catalysed by glyceraldehyde 3-phosphate dehydrogenase (phosphorylating): gap (F7P10_01460).
(4) D-Glyceraldehyde 3-phosphate <=> Glycerone phosphate (R01015, EC 5.3.1.1). Catalysed by triosephosphate isomerase (TIM): F7P10_01450, F7P10_39065.
(5) D-Glyceraldehyde 3-phosphate + Glycerone phosphate <=> D-Fructose 1,6-bisphosphate. D-Fructose 1,6-bisphosphate <=> Glycerone phosphate + D-Glyceraldehyde 3-phosphate (R01068, EC 4.1.2.13). Catalysed by fructose-bisphosphate aldolase, class II: fbaA (F7P10_22490).
(6) D-Fructose 1,6-bisphosphate <=> D-Fructose 6-phosphate. D-Fructose 1,6-bisphosphate + H2O <=> D-Fructose 6-phosphate + Orthophosphate (R00762, EC 3.1.3.11). Catalysed by fructose-1,6-bisphosphatase II: glpX (F7P10_30610).
(7) D-Fructose 6-phosphate + D-Glyceraldehyde 3-phosphate <=> D-Erythrose 4-phosphate + D-Xylulose 5-phosphate (R01067, EC 2.2.1.1). Catalysed by transketolase: F7P10_01200.
(8) D-Erythrose 4-phosphate + Glycerone phosphate <=> Sedoheptulose 1,7-bisphosphate. Sedoheptulose 1,7-bisphosphate <=> Glycerone phosphate + D-Erythrose 4-phosphate (R01829, EC 4.1.2.13). Catalysed by fructose-bisphosphate aldolase, class II: fbaA.
(9) From the product of step 7: D-Erythrose 4-phosphate + D-Fructose 6-phosphate <=> Sedoheptulose 7-phosphate + D-Glyceraldehyde 3-phosphate. Sedoheptulose 7-phosphate + D-Glyceraldehyde 3-phosphate <=> D-Erythrose 4-phosphate + D-Fructose 6-phosphate (R08575, EC 2.2.1.2). Catalysed by transaldolase: tal (F7P10_01205).
(10) From the product of step 8: Sedoheptulose 1,7-bisphosphate <=> Sedoheptulose 7-phosphate. Reaction R01845. No gene is listed for this step.
(11) Sedoheptulose 7-phosphate + D-Glyceraldehyde 3-phosphate <=> D-Ribose 5-phosphate + D-Xylulose 5-phosphate (R01641, EC 2.2.1.1). Catalysed by transketolase: F7P10_01200.
(12) D-Ribose 5-phosphate <=> D-Ribulose 5-phosphate (R01056, EC 5.3.1.6). Catalysed by ribose 5-phosphate isomerase B: F7P10_08505, F7P10_39070.
(13) From the product of step 11: D-Xylulose 5-phosphate <=> D-Ribulose 5-phosphate. D-Ribulose 5-phosphate <=> D-Xylulose 5-phosphate (R01529, EC 5.1.3.1). Catalysed by ribulose-phosphate 3-epimerase: rpe (F7P10_36740).
(14) D-Ribulose 5-phosphate <=> D-Ribulose 1,5-bisphosphate. ATP + D-Ribulose 5-phosphate <=> ADP + D-Ribulose 1,5-bisphosphate (R01523, EC 2.7.1.19). Catalysed by phosphoribulokinase: F7P10_07000.

## Pentose phosphate pathway (Pentose phosphate cycle) (module M00004, complete in this genome)
(1) beta-D-Glucose 6-phosphate <=> D-Glucono-1,5-lactone 6-phosphate. beta-D-Glucose 6-phosphate + NADP+ <=> D-Glucono-1,5-lactone 6-phosphate + NADPH + H+ (R02736, EC 1.1.1.363, 1.1.1.49). Catalysed by glucose-6-phosphate 1-dehydrogenase: F7P10_01225. Alternatively: beta-D-Glucose 6-phosphate + NAD+ <=> D-Glucono-1,5-lactone 6-phosphate + NADH + H+ (R10907, EC 1.1.1.363). Catalysed by glucose-6-phosphate 1-dehydrogenase: F7P10_01225.
(2) D-Glucono-1,5-lactone 6-phosphate <=> 6-Phospho-D-gluconate. D-Glucono-1,5-lactone 6-phosphate + H2O <=> 6-Phospho-D-gluconate (R02035, EC 3.1.1.31). Catalysed by 6-phosphogluconolactonase: pgl (F7P10_01235).
(3) 6-Phospho-D-gluconate <=> D-Ribulose 5-phosphate. 6-Phospho-D-gluconate + NADP+ <=> D-Ribulose 5-phosphate + CO2 + NADPH + H+ (R01528, EC 1.1.1.44). Catalysed by 6-phosphogluconate dehydrogenase: gnd (F7P10_20540), gndA (F7P10_37675). Alternatively: 6-Phospho-D-gluconate + NAD+ <=> D-Ribulose 5-phosphate + CO2 + NADH + H+ (R10221, EC 1.1.1.343). Catalysed by 6-phosphogluconate dehydrogenase: gnd, gndA.
(4) D-Ribulose 5-phosphate <=> D-Xylulose 5-phosphate. Reaction R01529 (rpe), as in step 13 of module M00165.
(5) From the product of step 3: D-Ribulose 5-phosphate <=> D-Ribose 5-phosphate. Reaction R01056 (F7P10_08505, F7P10_39070), as in step 12 of module M00165.
(6) D-Ribose 5-phosphate + D-Xylulose 5-phosphate <=> Sedoheptulose 7-phosphate + D-Glyceraldehyde 3-phosphate. Reaction R01641 (F7P10_01200), as in step 11 of module M00165.
(7) Sedoheptulose 7-phosphate + D-Glyceraldehyde 3-phosphate <=> D-Erythrose 4-phosphate + D-Fructose 6-phosphate. Reaction R08575 (tal), as in step 9 of module M00165.
(8) D-Erythrose 4-phosphate + D-Xylulose 5-phosphate <=> D-Fructose 6-phosphate + D-Glyceraldehyde 3-phosphate. Reaction R01067 (F7P10_01200), as in step 7 of module M00165.
(9) D-Fructose 6-phosphate <=> alpha-D-Glucose 6-phosphate. alpha-D-Glucose 6-phosphate <=> D-Fructose 6-phosphate (R13199, EC 5.3.1.9). Catalysed by glucose-6-phosphate isomerase: F7P10_01210, F7P10_01215, F7P10_01220, F7P10_41355; glucose/mannose-6-phosphate isomerase: F7P10_11760.
(10) alpha-D-Glucose 6-phosphate <=> beta-D-Glucose 6-phosphate (R02739, EC 5.3.1.9). Catalysed by glucose-6-phosphate isomerase: F7P10_01210, F7P10_01215, F7P10_01220, F7P10_41355; glucose/mannose-6-phosphate isomerase: F7P10_11760.

## Ectoine biosynthesis, aspartate => ectoine (module M00033, complete in this genome)
(1) L-Aspartate <=> 4-Phospho-L-aspartate. ATP + L-Aspartate <=> ADP + 4-Phospho-L-aspartate (R00480, EC 2.7.2.4). Catalysed by aspartate kinase: F7P10_20885.
(2) 4-Phospho-L-aspartate <=> L-Aspartate 4-semialdehyde. L-Aspartate 4-semialdehyde + Orthophosphate + NADP+ <=> 4-Phospho-L-aspartate + NADPH + H+ (R02291, EC 1.2.1.11). Catalysed by aspartate-semialdehyde dehydrogenase: F7P10_15985, F7P10_21190.
(3) L-Aspartate 4-semialdehyde <=> L-2,4-Diaminobutanoate. L-Glutamate + L-Aspartate 4-semialdehyde <=> 2-Oxoglutarate + L-2,4-Diaminobutanoate (R06977, EC 2.6.1.76). Catalysed by diaminobutyrate-2-oxoglutarate transaminase: ectB (F7P10_37540).
(4) L-2,4-Diaminobutanoate <=> N(gamma)-Acetyldiaminobutyrate. L-2,4-Diaminobutanoate + Acetyl-CoA <=> N(gamma)-Acetyldiaminobutyrate + CoA (R06978, EC 2.3.1.178). Catalysed by L-2,4-diaminobutyric acid acetyltransferase: ectA (F7P10_37545).
(5) N(gamma)-Acetyldiaminobutyrate <=> Ectoine. N(gamma)-Acetyldiaminobutyrate <=> H2O + Ectoine (R06979, EC 4.2.1.108). Catalysed by L-ectoine synthase: F7P10_37535.

## Entner-Doudoroff pathway, glucose-6P => glyceraldehyde-3P + pyruvate (module M00008, complete in this genome)
(1) beta-D-Glucose 6-phosphate <=> D-Glucono-1,5-lactone 6-phosphate. Reaction R02736 (F7P10_01225), as in step 1 of module M00004.
(2) D-Glucono-1,5-lactone 6-phosphate <=> 6-Phospho-D-gluconate. Reaction R02035 (pgl), as in step 2 of module M00004.
(3) 6-Phospho-D-gluconate <=> 2-Dehydro-3-deoxy-6-phospho-D-gluconate. 6-Phospho-D-gluconate <=> 2-Dehydro-3-deoxy-6-phospho-D-gluconate + H2O (R02036, EC 4.2.1.12). Catalysed by phosphogluconate dehydratase: F7P10_06095.
(4) 2-Dehydro-3-deoxy-6-phospho-D-gluconate <=> D-Glyceraldehyde 3-phosphate + Pyruvate (R05605, EC 4.1.2.14). Catalysed by 2-dehydro-3-deoxyphosphogluconate aldolase / (4S)-4-hydroxy-2-oxoglutarate aldolase: eda (F7P10_06085), F7P10_08290.

## CAM (Crassulacean acid metabolism), dark (module M00168, complete in this genome)
(1) Phosphoenolpyruvate + CO2 <=> Oxaloacetate. Orthophosphate + Oxaloacetate <=> H2O + Phosphoenolpyruvate + CO2 (R00345, EC 4.1.1.31). Catalysed by phosphoenolpyruvate carboxylase: F7P10_12265.
(2) Oxaloacetate <=> (S)-Malate. (S)-Malate + NAD+ <=> Oxaloacetate + NADH + H+ (R00342, EC 1.1.1.37). Catalysed by malate dehydrogenase: F7P10_12670.

## Reductive citrate cycle (Arnon-Buchanan cycle) (module M00173, partly present)
(1) Acetyl-CoA <=> Pyruvate. 2 Reduced ferredoxin + Acetyl-CoA + CO2 + 2 H+ <=> 2 Oxidized ferredoxin + Pyruvate + CoA (R01196, EC 1.2.7.11). Catalysed by 2-oxoglutarate/2-oxoacid ferredoxin oxidoreductase subunit alpha: F7P10_24605; 2-oxoglutarate/2-oxoacid ferredoxin oxidoreductase subunit beta: F7P10_24600.
(2) Pyruvate <=> Phosphoenolpyruvate. ATP + Pyruvate + Orthophosphate <=> AMP + Phosphoenolpyruvate + Diphosphate (R00206, EC 2.7.9.1). Catalysed by pyruvate, orthophosphate dikinase: F7P10_25260, ppdK (F7P10_35665).
(3) Phosphoenolpyruvate <=> Oxaloacetate. Reaction R00345 (F7P10_12265), as in step 1 of module M00168.
* Alternative to steps 2-3: Pyruvate <=> Oxaloacetate. ATP + Pyruvate + HCO3- <=> ADP + Orthophosphate + Oxaloacetate (R00344, EC 6.4.1.1). Catalysed by pyruvate carboxylase: F7P10_11480.
(4) Oxaloacetate <=> (S)-Malate. Reaction R00342 (F7P10_12670), as in step 2 of module M00168.
(5) (S)-Malate <=> Fumarate. (S)-Malate <=> Fumarate + H2O (R01082, EC 4.2.1.2). Catalysed by fumarate hydratase, class I: F7P10_30575; fumarate hydratase, class II: F7P10_30565.
(6) Fumarate <=> Succinate. Quinone + Succinate <=> Hydroquinone + Fumarate (R02164, EC 1.3.5.1). Catalysed by succinate dehydrogenase flavoprotein subunit: F7P10_30775, F7P10_30800; succinate dehydrogenase iron-sulfur subunit: F7P10_30780, F7P10_30795; succinate dehydrogenase cytochrome b subunit: F7P10_30805.
(7) Succinate <=> Succinyl-CoA. ATP + Succinate + CoA <=> ADP + Orthophosphate + Succinyl-CoA (R00405, EC 6.2.1.5). Catalysed by succinyl-CoA synthetase alpha subunit: sucD (F7P10_12730); succinyl-CoA synthetase beta subunit: sucC (F7P10_12735).
(8) Succinyl-CoA <=> 2-Oxoglutarate. 2 Reduced ferredoxin + Succinyl-CoA + CO2 + 2 H+ <=> 2 Oxidized ferredoxin + 2-Oxoglutarate + CoA (R01197, EC 1.2.7.11, 1.2.7.3). Catalysed by 2-oxoglutarate/2-oxoacid ferredoxin oxidoreductase subunit alpha: F7P10_24605; 2-oxoglutarate/2-oxoacid ferredoxin oxidoreductase subunit beta: F7P10_24600.
(9) 2-Oxoglutarate <=> Isocitrate. Isocitrate + NADP+ <=> 2-Oxoglutarate + CO2 + NADPH + H+ (R00267, EC 1.1.1.42). Catalysed by isocitrate dehydrogenase: F7P10_12675.
(10) Isocitrate <=> cis-Aconitate. Isocitrate <=> cis-Aconitate + H2O (R01900, EC 4.2.1.3). Catalysed by aconitate hydratase: acnA (F7P10_05770), F7P10_39855.
(11) cis-Aconitate <=> Citrate. Citrate <=> cis-Aconitate + H2O (R01325, EC 4.2.1.3). Catalysed by aconitate hydratase: acnA, F7P10_39855.
(12) Citrate <=> (3S)-Citryl-CoA. Reaction R01322. No gene is listed for this step.
(13) (3S)-Citryl-CoA <=> Oxaloacetate + Acetyl-CoA. Reaction R00354. No gene is listed for this step.

## Catechol meta-cleavage, catechol => acetyl-CoA / 4-methylcatechol => propanoyl-CoA (module M00569, partly present)
(1) Catechol <=> 2-Hydroxymuconate semialdehyde. Reaction R00816. No gene is listed for this step.
(2) 2-Hydroxymuconate semialdehyde <=> 2-Hydroxymuconate. 2-Hydroxymuconate semialdehyde + NAD+ + H2O <=> 2-Hydroxymuconate + NADH + H+ (R02762, EC 1.2.1.85). Catalysed by aminomuconate-semialdehyde/2-hydroxymuconate-6-semialdehyde dehydrogenase: F7P10_40020.
(3) 2-Hydroxymuconate <=> gamma-Oxalocrotonate (R03966, EC 5.3.2.6). Catalysed by 4-oxalocrotonate tautomerase: F7P10_09805.
(4) gamma-Oxalocrotonate <=> 2-Hydroxy-2,4-pentadienoate. gamma-Oxalocrotonate <=> 2-Hydroxy-2,4-pentadienoate + CO2 (R02602, EC 4.1.1.77). Catalysed by 2-oxo-3-hexenedioate decarboxylase: F7P10_40030.
(5) 2-Hydroxy-2,4-pentadienoate <=> 4-Hydroxy-2-oxopentanoate. 2-Hydroxy-2,4-pentadienoate + H2O <=> 4-Hydroxy-2-oxopentanoate (R02601, EC 4.2.1.80). Catalysed by 2-keto-4-pentenoate hydratase: F7P10_01790, F7P10_40025.
(6) 4-Hydroxy-2-oxopentanoate <=> Pyruvate + Acetaldehyde. Acetaldehyde + Pyruvate <=> 4-Hydroxy-2-oxopentanoate (R00750, EC 4.1.3.39). Catalysed by 4-hydroxy 2-oxovalerate aldolase: dmpG (F7P10_01800).
(7) Acetaldehyde <=> Acetyl-CoA. Acetaldehyde + CoA + NAD+ <=> Acetyl-CoA + NADH + H+ (R00228, EC 1.2.1.10). Catalysed by acetaldehyde dehydrogenase: F7P10_01795.
(8) New starting compound: 4-Methylcatechol <=> 2-Hydroxy-5-methyl-cis,cis-muconic semialdehyde. Reaction R05295. No gene is listed for this step.
(9) 2-Hydroxy-5-methyl-cis,cis-muconic semialdehyde <=> 2-Hydroxy-5-methyl-cis,cis-muconate. 2-Hydroxy-5-methyl-cis,cis-muconic semialdehyde + NAD+ + H2O <=> 2-Hydroxy-5-methyl-cis,cis-muconate + NADH + H+ (R05353, EC 1.2.1.85). Catalysed by aminomuconate-semialdehyde/2-hydroxymuconate-6-semialdehyde dehydrogenase: F7P10_40020.
(10) 2-Hydroxy-5-methyl-cis,cis-muconate <=> 2-Oxo-5-methyl-cis-muconate (R05389, EC 5.3.2.6). Catalysed by 4-oxalocrotonate tautomerase: F7P10_09805.
(11) 2-Oxo-5-methyl-cis-muconate <=> 2-Hydroxy-cis-hex-2,4-dienoate. 2-Oxo-5-methyl-cis-muconate <=> 2-Hydroxy-cis-hex-2,4-dienoate + CO2 (R05374, EC 4.1.1.77). Catalysed by 2-oxo-3-hexenedioate decarboxylase: F7P10_40030.
(12) 2-Hydroxy-cis-hex-2,4-dienoate <=> 4-Hydroxy-2-oxohexanoic acid. Reaction R05864. No gene is listed for this step.
(13) 4-Hydroxy-2-oxohexanoic acid <=> Pyruvate + Propanal. Reaction R05298. No gene is listed for this step.
(14) Propanal <=> Propanoyl-CoA. Reaction R09097. No gene is listed for this step.

## Phenylacetate degradation, phenylaxetate => acetyl-CoA/succinyl-CoA (module M00878, partly present)
(1) Phenylacetic acid <=> Phenylacetyl-CoA. Reaction R02539. No gene is listed for this step.
(2) Phenylacetyl-CoA <=> 2-(1,2-Epoxy-1,2-dihydrophenyl)acetyl-CoA. Phenylacetyl-CoA + Oxygen + NADPH + H+ <=> 2-(1,2-Epoxy-1,2-dihydrophenyl)acetyl-CoA + H2O + NADP+ (R09838, EC 1.14.13.149). Catalysed by ring-1,2-phenylacetyl-CoA epoxidase subunit PaaA: paaA (F7P10_02150); ring-1,2-phenylacetyl-CoA epoxidase subunit PaaC: paaC (F7P10_02140); ring-1,2-phenylacetyl-CoA epoxidase subunit PaaD: paaJ (F7P10_02135); ring-1,2-phenylacetyl-CoA epoxidase subunit PaaE: paaK (F7P10_02130).
(3) 2-(1,2-Epoxy-1,2-dihydrophenyl)acetyl-CoA <=> 2-Oxepin-2(3H)-ylideneacetyl-CoA (R09837, EC 5.3.3.18). Catalysed by 2-(1,2-epoxy-1,2-dihydrophenyl)acetyl-CoA isomerase: F7P10_27030, F7P10_31340.
(4) 2-Oxepin-2(3H)-ylideneacetyl-CoA <=> 3-Oxo-5,6-dehydrosuberyl-CoA semialdehyde. 2-Oxepin-2(3H)-ylideneacetyl-CoA + H2O <=> 3-Oxo-5,6-dehydrosuberyl-CoA semialdehyde (R09836, EC 3.3.2.12). Catalysed by oxepin-CoA hydrolase / 3-oxo-5,6-dehydrosuberyl-CoA semialdehyde dehydrogenase: paaZ (F7P10_02155).
(5) 3-Oxo-5,6-dehydrosuberyl-CoA semialdehyde <=> 3-Oxo-5,6-dehydrosuberyl-CoA. 3-Oxo-5,6-dehydrosuberyl-CoA semialdehyde + NADP+ + H2O <=> 3-Oxo-5,6-dehydrosuberyl-CoA + NADPH + H+ (R09820, EC 1.2.1.91). Catalysed by oxepin-CoA hydrolase / 3-oxo-5,6-dehydrosuberyl-CoA semialdehyde dehydrogenase: paaZ.
(6) 3-Oxo-5,6-dehydrosuberyl-CoA <=> 5-Carboxy-2-pentenoyl-CoA. 3-Oxo-5,6-dehydrosuberyl-CoA + CoA <=> 5-Carboxy-2-pentenoyl-CoA + Acetyl-CoA (R09839, EC 2.3.1.223). Catalysed by 2-(1,2-epoxy-1,2-dihydrophenyl)acetyl-CoA isomerase: F7P10_27030, F7P10_31340.
(7) 5-Carboxy-2-pentenoyl-CoA <=> (3S)-3-Hydroxyadipyl-CoA. 5-Carboxy-2-pentenoyl-CoA + H2O <=> (3S)-3-Hydroxyadipyl-CoA (R06942, EC 4.2.1.17). Catalysed by enoyl-CoA hydratase: F7P10_02510, F7P10_04600, F7P10_31860, F7P10_33000.
(8) (3S)-3-Hydroxyadipyl-CoA <=> 3-Oxoadipyl-CoA. (3S)-3-Hydroxyadipyl-CoA + NAD+ <=> 3-Oxoadipyl-CoA + NADH + H+ (R06941, EC 1.1.1.157). Catalysed by 3-hydroxybutyryl-CoA dehydrogenase: F7P10_02810, F7P10_22230, F7P10_27350.
(9) 3-Oxoadipyl-CoA <=> Succinyl-CoA. Succinyl-CoA + Acetyl-CoA <=> CoA + 3-Oxoadipyl-CoA (R00829, EC 2.3.1.16). Catalysed by acetyl-CoA acyltransferase: F7P10_04260, F7P10_05685, F7P10_09500, F7P10_14910, F7P10_31240, F7P10_38215.

## F420 biosynthesis, archaea (module M00378, partly present)
(1) 5-Amino-6-(1-D-ribitylamino)uracil <=> 5-Amino-5-(4-hydroxybenzyl)-6-(D-ribitylimino)-5,6-dihydrouracil. 5-Amino-6-(1-D-ribitylamino)uracil + L-Tyrosine + S-Adenosyl-L-methionine <=> 5-Amino-5-(4-hydroxybenzyl)-6-(D-ribitylimino)-5,6-dihydrouracil + Iminoglycine + L-Methionine + 5'-Deoxyadenosine (R12161, EC 2.5.1.147). Catalysed by FO synthase: F7P10_11805.
(2) 5-Amino-5-(4-hydroxybenzyl)-6-(D-ribitylimino)-5,6-dihydrouracil <=> 7,8-Didemethyl-8-hydroxy-5-deazariboflavin. 5-Amino-5-(4-hydroxybenzyl)-6-(D-ribitylimino)-5,6-dihydrouracil + S-Adenosyl-L-methionine <=> 7,8-Didemethyl-8-hydroxy-5-deazariboflavin + Ammonia + L-Methionine + 5'-Deoxyadenosine (R12162, EC 4.3.1.32). Catalysed by FO synthase: F7P10_11805.
(3) New starting compound: (2S)-2-Phospholactate <=> (2S)-Lactyl-2-diphospho-5'-guanosine. (2S)-2-Phospholactate + GTP <=> (2S)-Lactyl-2-diphospho-5'-guanosine + Diphosphate (R09397, EC 2.7.7.68). Catalysed by 2-phospho-L-lactate/phosphoenolpyruvate guanylyltransferase: cofC (F7P10_33665).
(4) (2S)-Lactyl-2-diphospho-5'-guanosine + 7,8-Didemethyl-8-hydroxy-5-deazariboflavin <=> Coenzyme F420-0. 7,8-Didemethyl-8-hydroxy-5-deazariboflavin + (2S)-Lactyl-2-diphospho-5'-guanosine <=> Coenzyme F420-0 + GMP (R09398, EC 2.7.8.28). Catalysed by LPPG:FO 2-phospho-L-lactate transferase: F7P10_11795.
(5) Coenzyme F420-0 <=> Coenzyme F420-1. Coenzyme F420-0 + GTP + L-Glutamate <=> Coenzyme F420-1 + GDP + Orthophosphate (R09399, EC 6.3.2.31). Catalysed by dehydro coenzyme F420 reductase / coenzyme F420-0:L-glutamate ligase / coenzyme F420-1:gamma-L-glutamate ligase: F7P10_11800.
(6) Coenzyme F420-1 <=> Coenzyme F420. Coenzyme F420-1 + GTP + L-Glutamate <=> Coenzyme F420 + GDP + Orthophosphate (R09400, EC 6.3.2.34). Catalysed by dehydro coenzyme F420 reductase / coenzyme F420-0:L-glutamate ligase / coenzyme F420-1:gamma-L-glutamate ligase: F7P10_11800.

## Xylene degradation, xylene => methylbenzoate (module M00537, partly present)
(1) p-Xylene <=> 4-Methylbenzyl alcohol. Reaction R05288. No gene is listed for this step.
(2) 4-Methylbenzyl alcohol <=> p-Tolualdehyde. 4-Methylbenzyl alcohol + NAD+ <=> p-Tolualdehyde + NADH + H+ (R05282, EC 1.1.1.90). Catalysed by aryl-alcohol dehydrogenase: F7P10_17660.
(3) p-Tolualdehyde <=> Toluate. p-Tolualdehyde + NADP+ + H2O <=> Toluate + NADPH + H+ (R05289, EC 1.2.1.28). Catalysed by benzaldehyde dehydrogenase (NAD): F7P10_00260.
(4) New starting compound: o-Xylene <=> 2-Methylbenzyl alcohol. Reaction R05442. No gene is listed for this step.
(5) 2-Methylbenzyl alcohol <=> 2-Methylbenzaldehyde. 2-Methylbenzyl alcohol + NAD+ <=> 2-Methylbenzaldehyde + NADH + H+ (R05348, EC 1.1.1.90). Catalysed by aryl-alcohol dehydrogenase: F7P10_17660.
(6) 2-Methylbenzaldehyde <=> o-Toluate. 2-Methylbenzaldehyde + NADP+ + H2O <=> o-Toluate + NADPH + H+ (R05663, EC 1.2.1.28). Catalysed by benzaldehyde dehydrogenase (NAD): F7P10_00260.
(7) New starting compound: m-Xylene <=> 3-Methylbenzyl alcohol. Reaction R05443. No gene is listed for this step.
(8) 3-Methylbenzyl alcohol <=> 3-Methylbenzaldehyde. 3-Methylbenzyl alcohol + NAD+ <=> 3-Methylbenzaldehyde + NADH + H+ (R05347, EC 1.1.1.90). Catalysed by aryl-alcohol dehydrogenase: F7P10_17660.
(9) 3-Methylbenzaldehyde <=> m-Methylbenzoate. 3-Methylbenzaldehyde + NADP+ + H2O <=> m-Methylbenzoate + NADPH + H+ (R05664, EC 1.2.1.28). Catalysed by benzaldehyde dehydrogenase (NAD): F7P10_00260.

## Trans-cinnamate degradation, trans-cinnamate => acetyl-CoA (module M00545, partly present)
(1) trans-Cinnamate <=> cis-3-(3-Carboxyethenyl)-3,5-cyclohexadiene-1,2-diol. trans-Cinnamate + Oxygen + NADH + H+ <=> cis-3-(3-Carboxyethenyl)-3,5-cyclohexadiene-1,2-diol + NAD+ (R06783, EC 1.14.12.19). Catalysed by 3-phenylpropionate/trans-cinnamate dioxygenase ferredoxin reductase component: F7P10_31720, F7P10_35680, F7P10_36540.
(2) cis-3-(3-Carboxyethenyl)-3,5-cyclohexadiene-1,2-diol <=> trans-2,3-Dihydroxycinnamate. Reaction R06785. No gene is listed for this step.
(3) From the substrate of step 1: trans-Cinnamate => trans-3-Hydroxycinnamate. Reaction R06781. No gene is listed for this step.
(4) trans-3-Hydroxycinnamate <=> trans-2,3-Dihydroxycinnamate. Reaction R06787. No gene is listed for this step.
(5) trans-2,3-Dihydroxycinnamate <=> 2-Hydroxy-6-ketononatrienedioate. Reaction R06788. No gene is listed for this step.
(6) 2-Hydroxy-6-ketononatrienedioate <=> 2-Hydroxy-2,4-pentadienoate. 2-Hydroxy-6-ketononatrienedioate + H2O <=> 2-Hydroxy-2,4-pentadienoate + Fumarate (R06789, EC 3.7.1.14). Catalysed by 2-hydroxy-6-oxonona-2,4-dienedioate hydrolase: F7P10_19810, F7P10_19815.
(7) 2-Hydroxy-2,4-pentadienoate <=> 4-Hydroxy-2-oxopentanoate. Reaction R02601 (F7P10_01790, F7P10_40025), as in step 5 of module M00569.
(8) 4-Hydroxy-2-oxopentanoate <=> Acetaldehyde. Reaction R00750 (dmpG), as in step 6 of module M00569.
(9) Acetaldehyde <=> Acetyl-CoA. Reaction R00228 (F7P10_01795), as in step 7 of module M00569.

## Galacturonate degradation, bacteria, galacturonate => pyruvate + glyceraldehyde-3P (module M00631, partly present)
(1) D-Galacturonate <=> D-Tagaturonate (R01983, EC 5.3.1.12). Catalysed by glucuronate isomerase: uxaC (F7P10_09275).
(2) D-Tagaturonate <=> D-Altronate. Reaction R02555. No gene is listed for this step.
(3) D-Altronate <=> 2-Dehydro-3-deoxy-D-gluconate. Reaction R01540. No gene is listed for this step.
(4) 2-Dehydro-3-deoxy-D-gluconate <=> 2-Dehydro-3-deoxy-6-phospho-D-gluconate. ATP + 2-Dehydro-3-deoxy-D-gluconate <=> ADP + 2-Dehydro-3-deoxy-6-phospho-D-gluconate (R01541, EC 2.7.1.45). Catalysed by 2-dehydro-3-deoxygluconokinase: F7P10_22155, F7P10_32160.
(5) 2-Dehydro-3-deoxy-6-phospho-D-gluconate <=> Pyruvate + D-Glyceraldehyde 3-phosphate. Reaction R05605 (eda, F7P10_08290), as in step 4 of module M00008.

## Toluene degradation, toluene => benzoate (module M00538, partly present)
(1) Toluene <=> Benzyl alcohol. Reaction R02550. No gene is listed for this step.
(2) Benzyl alcohol <=> Benzaldehyde. Benzyl alcohol + NAD+ <=> Benzaldehyde + NADH + H+ (R01763, EC 1.1.1.90). Catalysed by aryl-alcohol dehydrogenase: F7P10_17660.
(3) Benzaldehyde <=> Benzoate. Benzaldehyde + NAD+ + H2O <=> Benzoate + NADH + H+ (R01419, EC 1.2.1.28). Catalysed by benzaldehyde dehydrogenase (NAD): F7P10_00260.

## Further reactions
* Acetyl-CoA <=> Malonyl-CoA. ATP + Acetyl-CoA + HCO3- <=> ADP + Orthophosphate + Malonyl-CoA (R00742, EC 6.4.1.2). Catalysed by acetyl-CoA carboxylase, biotin carboxylase subunit: F7P10_32080; acetyl-CoA/propionyl-CoA/long-chain acyl-CoA carboxylase, biotin carboxylase, biotin carboxyl carrier protein: F7P10_12400.
* 3-Hydroxypropionyl-CoA <=> Propenoyl-CoA. 3-Hydroxypropionyl-CoA <=> Propenoyl-CoA + H2O (R03045, EC 4.2.1.17). Catalysed by enoyl-CoA hydratase: F7P10_02510, F7P10_04600, F7P10_31860, F7P10_33000.
* Propanoyl-CoA <=> (S)-Methylmalonyl-CoA. ATP + Propanoyl-CoA + HCO3- <=> ADP + Orthophosphate + (S)-Methylmalonyl-CoA (R01859, EC 6.4.1.3). Catalysed by acetyl-CoA/propionyl-CoA/long-chain acyl-CoA carboxylase, biotin carboxylase, biotin carboxyl carrier protein: F7P10_12400; propionyl-CoA/long-chain acyl-CoA carboxylase carboxyl transferase subunit: F7P10_12270; acyl-CoA carboxylase epsilon subunit: F7P10_12275.
* (S)-Methylmalonyl-CoA <=> (R)-Methylmalonyl-CoA. (R)-Methylmalonyl-CoA <=> (S)-Methylmalonyl-CoA (R02765, EC 5.1.99.1). Catalysed by methylmalonyl-CoA/ethylmalonyl-CoA epimerase: mce (F7P10_27380).
* (R)-Methylmalonyl-CoA <=> Succinyl-CoA (R00833, EC 5.4.99.2). Catalysed by methylmalonyl-CoA mutase: F7P10_40955, scpA (F7P10_40960).
* 2-Methylfumaryl-CoA <=> 3-Methylfumaryl-CoA (R09283, EC 5.4.1.3). Catalysed by 2-methylfumaryl-CoA isomerase: F7P10_36610.
* 3-Methylfumaryl-CoA <=> (3S)-Citramalyl-CoA. 3-Methylfumaryl-CoA + H2O <=> (3S)-Citramalyl-CoA (R09282, EC 4.2.1.153). Catalysed by 3-methylfumaryl-CoA hydratase: F7P10_39315.
* Crotonoyl-CoA <=> (S)-3-Hydroxybutanoyl-CoA. (S)-3-Hydroxybutanoyl-CoA <=> Crotonoyl-CoA + H2O (R03026, EC 4.2.1.17). Catalysed by enoyl-CoA hydratase: F7P10_02510, F7P10_04600, F7P10_31860, F7P10_33000.
* Acetoacetyl-CoA <=> Acetyl-CoA. 2 Acetyl-CoA <=> CoA + Acetoacetyl-CoA (R00238, EC 2.3.1.16, 2.3.1.9). Catalysed by acetyl-CoA C-acetyltransferase: F7P10_12955, F7P10_14860, F7P10_22245, F7P10_26220, F7P10_27385, F7P10_28495, F7P10_29425, F7P10_30080, F7P10_32455, F7P10_38590, F7P10_39305; acetyl-CoA acyltransferase: F7P10_04260, F7P10_05685, F7P10_09500, F7P10_14910, F7P10_31240, F7P10_38215.
* (2S)-Ethylmalonyl-CoA <=> (2R)-Ethylmalonyl-CoA (R09979, EC 5.1.99.1). Catalysed by methylmalonyl-CoA/ethylmalonyl-CoA epimerase: mce.
* Oxaloacetate + Acetyl-CoA <=> Citrate. Citrate + CoA <=> Acetyl-CoA + H2O + Oxaloacetate (R00351, EC 2.3.3.1). Catalysed by citrate synthase: F7P10_12995, F7P10_39550.
* Isocitrate <=> Oxalosuccinate. Isocitrate + NADP+ <=> Oxalosuccinate + NADPH + H+ (R01899, EC 1.1.1.42). Catalysed by isocitrate dehydrogenase: F7P10_12675.
* Oxalosuccinate <=> 2-Oxoglutarate. Oxalosuccinate <=> 2-Oxoglutarate + CO2 (R00268, EC 1.1.1.42). Catalysed by isocitrate dehydrogenase: F7P10_12675.
